bin_055 (David-Lee86/min-com-choc): mitochondrial NADPH production (yeast)
Organism: an organism or community that the file does not name
5 reactions and 6 genes.

1. NADH dehydrogenase (ubiquinone-8 )
   a ubiquinone + NADH + H+ -> a ubiquinol + NAD+  (cytosol)

2. aldehyde dehydrogenase (NAD+)
   an aldehyde + NAD+ + H2O -> a carboxylate + NADH + 2 H+  (cytosol)
   Genes: (bin_055_contig16_47214_47720_+) or (bin_055_contig40_214621_216555_+) or (bin_055_contig16_45997_46812_+) or (bin_055_contig28_4726_6228_+) or (bin_055_contig16_46955_47194_+) or (bin_055_contig25_18598_19644_+)

3. ATP:NAD+ 2'-phosphotransferase
   NAD+ + ATP -> H+ + NADP+ + ADP  (cytosol)

4. ATP:NADH 2'-phosphotransferase
   NADH + ATP -> H+ + NADPH + ADP  (cytosol)

5. aldehyde dehydrogenase [NAD(P)+]
   an aldehyde + NADP+ + H2O -> a carboxylate + NADPH + 2 H+  (cytosol)
   Genes: (bin_055_contig28_4726_6228_+) or (bin_055_contig25_18598_19644_+)

Genes: bin_055_contig16_47214_47720_+, bin_055_contig40_214621_216555_+, bin_055_contig16_45997_46812_+, bin_055_contig28_4726_6228_+, bin_055_contig16_46955_47194_+, bin_055_contig25_18598_19644_+